One subsystem of VYCS01-draft (chinnyy/Gapseq_sponge_MAGs), a genome-scale metabolic model of an organism or community that the file does not name: 4 reactions and 3 genes.

1. L-Leucine:2-oxoglutarate aminotransferase, EC 2.6.1.42
   2-Oxoglutarate + L-Leucine <=> L-Glutamate + 4MOP  (cytosol)
   Genes: contig_1_337643_336744 or contig_1_332697_333578
   KEGG R01090; MetaNetX MNXR96229

2. L-Valine:2-oxoglutarate aminotransferase, EC 2.6.1.42
   2-Oxoglutarate + L-Valine <=> L-Glutamate + 3-Methyl-2-oxobutanoate  (cytosol)
   Genes: contig_1_337643_336744 or contig_1_332697_333578
   KEGG R01214; MetaNetX MNXR96230

3. L-Isoleucine:2-oxoglutarate aminotransferase, EC 2.6.1.42
   2-Oxoglutarate + L-Isoleucine <=> L-Glutamate + 3MOP  (cytosol)
   Genes: contig_1_337643_336744 or contig_1_332697_333578
   KEGG R02199; MetaNetX MNXR96228

4. L-Valine:pyruvate aminotransferase, EC 2.6.1.66
   Pyruvate + L-Valine <=> L-Alanine + 3-Methyl-2-oxobutanoate  (cytosol)
   Genes: contig_1_304857_303691
   KEGG R01215; MetaNetX MNXR105217

Genes: contig_1_337643_336744, contig_1_332697_333578, contig_1_304857_303691

Subsystem: L-alanine biosynthesis I